Citrate cycle (TCA cycle) in Cyanothece sp. (strain PCC 8801)
Subsystem of Path2Models BMID000000141650, a genome-scale metabolic model of Cyanothece sp. (strain PCC 8801). It holds 25 reactions and 25 genes.
The model assigns no subsystems; reactions are grouped by the KEGG pathway of their KEGG reaction, so a group may be only a fragment of its pathway. Arrows are two-way because the pipeline did not curate directions.

- H(+) + oxalatosuccinate(3-) <=> CO(2) + 2-oxoglutarate in the intracellular. oxalosuccinate carboxy-lyase (2-oxoglutarate-forming) (EC 1.1.1.41, 1.1.1.42, 4.1.1.-), encoded by PCC8801_3969 or MetaCyc_GHLK_4018_MONOMER.
- NAD(+) + isocitrate(3-) <=> NADH(2-) + CO(2) + 2-oxoglutarate in the intracellular. Isocitrate:NAD+ oxidoreductase (decarboxylating) (EC 1.1.1.286, 1.1.1.41), encoded by PCC8801_3969.
- 2 H(+) + CO(2) + 2 reduced ferredoxin + succinyl-CoA(5-) <=> CoA + 2 oxidized ferredoxin + 2-oxoglutarate in the intracellular. 2-oxoglutarate:ferredoxin oxidoreductase (decarboxylating) (EC 1.2.7.3), encoded by PCC8801_3920.
- 2 H(+) + 2-oxoglutarate + Thiamine diphosphate <=> CO(2) + 3-Carboxy-1-hydroxypropyl-ThPP in the intracellular. R00621 (EC 1.2.4.2), encoded by PCC8801_3920.
- [Dihydrolipoyllysine-residue succinyltransferase] S-succinyldihydrolipoyllysine + Thiamine diphosphate <=> 3-Carboxy-1-hydroxypropyl-ThPP + Enzyme N6-(lipoyl)lysine in the intracellular. R03316 (EC 1.2.4.2), encoded by PCC8801_3920.
- H(+) + [Dihydrolipoyllysine-residue acetyltransferase] S-acetyldihydrolipoyllysine + Thiamine diphosphate <=> 2-Hydroxyethyl-ThPP + Enzyme N6-(lipoyl)lysine in the intracellular. R03270 (EC 1.2.4.1), encoded by PCC8801_2883 or PCC8801_4151 or PCC8801_1231 or PCC8801_3920.
- H(+) + H(+) + pyruvate + Thiamine diphosphate <=> CO(2) + 2-Hydroxyethyl-ThPP in the intracellular. pyruvate:thiamin diphosphate acetaldehydetransferase (decarboxylating) (EC 1.2.4.1, 2.2.1.6, 4.1.1.1), encoded by PCC8801_2883 or PCC8801_4151 or PCC8801_0902 or PCC8801_2457 or PCC8801_4168 or PCC8801_1231 or PCC8801_3920 or MetaCyc_GHLK_4202_MONOMER.
- CO(2) + ADP + phosphoenolpyruvate <=> ATP + oxaloacetate in the intracellular. ATP:oxaloacetate carboxy-lyase (transphosphorylating;phosphoenolpyruvate-forming) (EC 4.1.1.49), encoded by PCC8801_4042 or PCC8801_3469 or MetaCyc_GHLK_4092_MONOMER.
- H2O + acetyl-CoA(4-) + oxaloacetate <=> H(+) + CoA + citrate in the intracellular. acetyl-CoA:oxaloacetate C-acetyltransferase (thioester-hydrolysing) (EC 2.3.3.1, 2.3.3.3, 4.1.3.7), encoded by PCC8801_1377 or MetaCyc_GHLK_1387_MONOMER.
- H2O + cis-aconitate(3-) <=> citrate in the intracellular. citrate hydro-lyase (cis-aconitate-forming) (EC 4.2.1.3, 4.2.1.4), encoded by PCC8801_1881 or MetaCyc_GHLK_1895_MONOMER.
- CoA + citrate + ATP <=> acetyl-CoA(4-) + oxaloacetate + ADP + phosphate in the intracellular. acetyl-CoA:oxaloacetate C-acetyltransferase [(pro-S)-carboxymethyl-forming, ADP-phosphorylating] (EC 2.3.3.8, 4.1.3.6), encoded by PCC8801_1377.
- dihydrolipoylprotein + acetyl-CoA(4-) <=> CoA + [Dihydrolipoyllysine-residue acetyltransferase] S-acetyldihydrolipoyllysine in the intracellular. acetyl-CoA:enzyme N6-(dihydrolipoyl)lysine S-acetyltransferase (EC 2.3.1.12), encoded by PCC8801_1231 or PCC8801_2883 or PCC8801_3920 or PCC8801_4151.
- H(+) + CO(2) + reduced ferredoxin + acetyl-CoA(4-) <=> CoA + oxidized ferredoxin + pyruvate in the intracellular. pyruvate:ferredoxin 2-oxidoreductase (CoA-acetylating) (EC 1.2.7.-, 1.2.7.1), encoded by PCC8801_1231 or PCC8801_2883 or PCC8801_3920 or PCC8801_4151 or PCC8801_3918.
- H(+) + NADH(2-) + oxaloacetate <=> NAD(+) + (S)-malate in the intracellular. (S)-malate:NAD+ oxidoreductase (EC 1.1.1.299, 1.1.1.37, 1.1.1.38), encoded by PCC8801_0522.
- H2O + fumarate(2-) <=> (S)-malate in the intracellular. (S)-malate hydro-lyase (fumarate-forming) (EC 4.2.1.2), encoded by PCC8801_3201 or MetaCyc_GHLK_3239_MONOMER.
- H(+) + NADH(2-) + Enzyme N6-(lipoyl)lysine <=> dihydrolipoylprotein + NAD(+) in the intracellular. enzyme N6-(dihydrolipoyl)lysine:NAD+ oxidoreductase (EC 1.8.1.4), encoded by PCC8801_3920 or PCC8801_1231 or PCC8801_2883 or PCC8801_4151.
- dihydrolipoylprotein + succinyl-CoA(5-) <=> CoA + [Dihydrolipoyllysine-residue succinyltransferase] S-succinyldihydrolipoyllysine in the intracellular. succinyl-CoA:enzyme N6-(dihydrolipoyl)lysine S-succinyltransferase (EC 2.3.1.61), encoded by PCC8801_3920.
- H(+) + oxaloacetate + GTP <=> CO(2) + GDP(2-) + phosphoenolpyruvate in the intracellular. GTP:oxaloacetate carboxy-lyase (adding GTP;phosphoenolpyruvate-forming) (EC 4.1.1.32), encoded by PCC8801_3469 or PCC8801_4042.
- H(+) + CO(2) + phosphoenolpyruvate + IDP <=> ITP(3-) + oxaloacetate in the intracellular. ITP:oxaloacetate carboxy-lyase (adding ITP; phosphoenolpyruvate-forming) (EC 4.1.1.32, 4.1.1.49), encoded by PCC8801_3469 or PCC8801_4042.
- H(+) + phosphate + IDP + succinyl-CoA(5-) <=> CoA + succinate(2-) + ITP(3-) in the intracellular. Succinate:CoA ligase (IDP-forming) (EC 6.2.1.4), encoded by PCC8801_0526 or PCC8801_1189.
- ADP + phosphate + succinyl-CoA(5-) <=> CoA + succinate(2-) + ATP in the intracellular. Succinate:CoA ligase (ADP-forming) (EC 6.2.1.4, 6.2.1.5), encoded by PCC8801_0526 or PCC8801_1189.
- H(+) + CoA + succinate(2-) + GTP <=> GDP(2-) + phosphate + succinyl-CoA(5-) in the intracellular. Succinate:CoA ligase (GDP-forming) (EC 6.2.1.4), encoded by PCC8801_0526 or PCC8801_1189.
- succinate(2-) + Ubiquinone <=> Ubiquinol + fumarate(2-) in the intracellular. Succinate:ubiquinone oxidoreductase (EC 1.3.5.1), encoded by PCC8801_0395 or PCC8801_1856.
- H(+) + oxalatosuccinate(3-) + NADPH <=> NADP(+) + isocitrate(3-) in the intracellular. Isocitrate:NADP+ oxidoreductase (EC 1.1.1.42), encoded by PCC8801_3969.
- H2O + cis-aconitate(3-) <=> isocitrate(3-) in the intracellular. isocitrate hydro-lyase (cis-aconitate-forming) (EC 4.2.1.3), encoded by PCC8801_1881.

Genes: PCC8801_2883, PCC8801_4151, PCC8801_0902, PCC8801_2457, PCC8801_4168, PCC8801_1231, PCC8801_3920, MetaCyc_GHLK_4202_MONOMER, PCC8801_4042, PCC8801_3469, MetaCyc_GHLK_4092_MONOMER, PCC8801_0526, PCC8801_1189, PCC8801_3969, MetaCyc_GHLK_4018_MONOMER, PCC8801_3201, MetaCyc_GHLK_3239_MONOMER, PCC8801_1881, MetaCyc_GHLK_1895_MONOMER, PCC8801_1377, MetaCyc_GHLK_1387_MONOMER, PCC8801_0522, PCC8801_3918, PCC8801_0395, PCC8801_1856